Model Exported from COBRA Toolbox (hongzhonglu/yeast_GEM_multi_omics_analysis): Folate biosynthesis
Organism: Saccharomyces cerevisiae S288C
9 reactions and 7 genes.

reaction | equation | compartment | EC | gene rule | PMID
4-amino-4-deoxychorismate synthase | chorismate + L-glutamine => 4-amino-4-deoxychorismate + L-glutamate | cytoplasm | - | ABZ1 | -
4-aminobenzoate synthase | 4-amino-4-deoxychorismate => 4-aminobenzoate + H+ + pyruvate | cytoplasm | - | ABZ2 | -
dihydrofolate synthase | 7,8-dihydropteroate + ATP + L-glutamate => ADP + dihydrofolic acid + H+ + phosphate | cytoplasm | - | FOL3 | -
dihydrofolate reductase | dihydrofolic acid + H+ + NADPH => NADP(+) + THF | cytoplasm | - | DFR1 | -
dihydroneopterin aldolase | 7,8-dihydroneopterin => 2-amino-6-(hydroxymethyl)-7,8-dihydropteridin-4-ol + glycolaldehyde | cytoplasm | - | FOL1 | -
dihydropteroate synthase | 2-amino-6-(hydroxymethyl)-7,8-dihydropteridin-4-ol + 4-aminobenzoate => 7,8-dihydropteroate + H2O | cytoplasm | - | FOL1 | -
GTP cyclohydrolase I | GTP + H2O => 7,8-dihydroneopterin 3'-triphosphate + formate + H+ | cytoplasm | - | FOL2 | -
dihydroneopterin triphosphate pyrophosphatase | 7,8-dihydroneopterin 3'-triphosphate + H2O => 7,8-dihydroneopterin 3'-phosphate + diphosphate + H+ | cytoplasm | - | - | -
dihydroneopterin monophosphate dephosphorylase | 7,8-dihydroneopterin 3'-phosphate + H2O => 7,8-dihydroneopterin + phosphate | cytoplasm | - | GET3 | -